Phycisphaera-mikurensis (paromita98/RECONSTRUCTION-OF-GENOME-SCALE-METABOLIC-MODEL): lipid IVA biosynthesis (Vibrio cholerae serogroup O1 El Tor)
Organism: Phycisphaera mikurensis
6 reactions and 1 gene.

reaction | equation | compartment | EC | gene rule | PMID
rxn06729_c0: (R)-3-Hydroxytetradecanoly-[acyl-carrier-protein]:UDP-N-acetyl-glucosamine 3-O-(3-hydroxytetradecanoyl)transferase | UDP-N-acetylglucosamine + HMA -> UDP-3-O-(beta-hydroxymyristoyl)-N-acetylglucosamine + ACP | cytosol | 2.3.1.129 | NC_017080_1_660812_660066 | -
rxn03146_c0: UDP-3-O-[(3R)-3-hydroxymyristoyl]-N-acetylglucosamine amidohydrolase | H2O + UDP-3-O-(beta-hydroxymyristoyl)-N-acetylglucosamine <-> Acetate + UDP-3-O-(beta-hydroxymyristoyl)-D-glucosamine | cytosol | 3.5.1.108 | - | -
rxn06723_c0: (3R)-3-hydroxymyristoyl-[acyl-carrier protein]:UDP-3-O-[(3R)-3-hydroxymyristoyl]-alpha-D-glucosamine N-acetyltransferase | UDP-3-O-(beta-hydroxymyristoyl)-D-glucosamine + HMA -> H+ + UDP-2,3-bis(3-hydroxytetradecanoyl)glucosamine + ACP | cytosol | 2.3.1.191 | - | -
rxn03130_c0: UDP-2,3-bis[(3R)-3-hydroxymyristoyl]-alpha-D-glucosamine 2,3-bis[(3R)-3-hydroxymyristoyl]-beta-D-glucosaminyl 1-phosphate phosphohydrolase | H2O + UDP-2,3-bis(3-hydroxytetradecanoyl)glucosamine -> 2 H+ + UMP + Lipid X | cytosol | 3.6.1.54 | - | -
rxn03159_c0: UDP-2,3-bis(3-hydroxytetradecanoyl)glucosamine:2,3-bis-(3-hydroxytetradecanoyl)-alpha-D-glucosaminyl-1-phosphate 2,3-bis(3-hydroxytetradecanoyl)-glucosaminyltransferase | UDP-2,3-bis(3-hydroxytetradecanoyl)glucosamine + Lipid X <-> UDP + Lipid A disaccharide | cytosol | 2.4.1.182 | - | -
rxn03181_c0: ATP:2,3,2',3'-tetrakis(3-hydroxytetradecanoyl)-D-glucosaminyl-beta-D-1,6-glucosaminyl-alpha-phosphate 4-O'-phosphotransferase | ATP + Lipid A disaccharide -> H+ + ADP + Lipid IV(A) | cytosol | 2.7.1.130 | - | -